Exchange and demand reactions in an organism or community that the file does not name
Subsystem of iLca12A_640 (Fxe/biomodels), a genome-scale metabolic model of an organism or community that the file does not name. It holds 1 reaction.

Boundary reactions, cytoplasm, closed by default: Mandelonitrile.